BO (cumbof/muODE): L-histidine biosynthesis
Organism: an organism or community that the file does not name
11 reactions and 10 genes.

1. 1-(5-phospho-D-ribosyl)-ATP:diphosphate phospho-alpha-D-ribosyl-transferase (rxn00789_c0), EC 2.4.2.17
   ATP + PRPP → H+ + PPi + Phosphoribosyl-ATP  (cytosol)
   Genes: CP012938_1_95 or CP012938_1_97

2. Phosphoribosyl-ATP pyrophosphohydrolase (rxn02834_c0), EC 3.6.1.31
   H2O + Phosphoribosyl-ATP → 2 H+ + PPi + Phosphoribosyl-AMP  (cytosol)
   Genes: CP012938_1_1386

3. 1-(5-phospho-D-ribosyl)-AMP 1,6-hydrolase (rxn02835_c0), EC 3.5.4.19
   H2O + Phosphoribosyl-AMP ⇌ phosphoribosylformiminoaicar-phosphate  (cytosol)
   Genes: CP012938_1_1386

4. N-(5'-Phospho-D-ribosylformimino)-5-amino-1- (5''-phospho-D-ribosyl)-4-imidazolecarboxamide ketol-isomerase (rxn03175_c0), EC 5.3.1.16
   H+ + phosphoribosylformiminoaicar-phosphate ⇌ phosphoribulosylformimino-AICAR-phosphate  (cytosol)
   Genes: CP012938_1_1388

5. Imidazole-glycerol-3-phosphate synthase (rxn03135_c0), EC 4.3.2.10
   2 H+ + L-Glutamate + D-erythro-imidazol-glycerol-phosphate + AICAR ⇌ L-Glutamine + phosphoribulosylformimino-AICAR-phosphate  (cytosol)
   Genes: CP012938_1_1387 and CP012938_1_1389

6. L-Histidinol-phosphate phosphohydrolase (rxn02160_c0), EC 3.1.3.15
   H2O + L-histidinol-phosphate → Phosphate + L-Histidinol  (cytosol)
   Genes: CP012938_1_1536 or CP012938_1_4447 or CP012938_1_98

7. L-Histidinol:NAD+ oxidoreductase (rxn00859_c0), EC 1.1.1.23
   H2O + 2 NAD + L-Histidinol → 3 H+ + 2 NADH + L-Histidine  (cytosol)
   Genes: CP012938_1_96

8. L-Histidinol:NAD+ oxidoreductase (rxn02159_c0), EC 1.1.1.23
   NAD + L-Histidinol ⇌ H+ + NADH + L-Histidinal  (cytosol)
   Genes: CP012938_1_96

9. L-Histidinal:NAD+ oxidoreductase (rxn00863_c0), EC 1.1.1.23
   H2O + NAD + L-Histidinal → 2 H+ + NADH + L-Histidine  (cytosol)
   Genes: CP012938_1_96

10. 5-Amino-2-oxopentanoate:2-oxoglutarate aminotransferase (rxn02320_c0), EC 2.6.1.9
   2-Oxoglutarate + L-histidinol-phosphate ⇌ L-Glutamate + imidazole acetol-phosphate  (cytosol)
   Genes: CP012938_1_97

11. D-erythro-1-(Imidazol-4-yl)glycerol 3-phosphate hydro-lyase (rxn02473_c0), EC 4.2.1.19
   D-erythro-imidazol-glycerol-phosphate → H2O + imidazole acetol-phosphate  (cytosol)
   Genes: CP012938_1_98